Enterococcus_faecalis (RamanLab/Metabolic-Modelling-of-the-ISS-Microbiome): Phenylalanine, tyrosine and tryptophan biosynthesis
Organism: Enterococcus faecalis
9 reactions and 8 genes.
The model file names no subsystems; reactions are grouped by the subsystem or pathway that their identifiers have in BiGG, VMH, KEGG or MetaCyc, so a group may be only a fragment of its pathway.

- ATP + Shikimate <=> ADP + H+ + 3-phosphoshikimate in the cytosol. ATP:shikimate 3-phosphotransferase (EC 2.7.1.71), encoded by EF1567. Rhea 13124; KEGG R02412; MetaNetX MNXR104379.
- NAD + Prephenate => NADH + CO2 + p-hydroxyphenylpyruvate in the cytosol. Prephenate:NAD+ oxidoreductase(decarboxylating) (EC 1.3.1.12), encoded by EF1565. Rhea 13872, 13870; KEGG R01728; MetaNetX MNXR103121.
- NADP + Prephenate => NADPH + CO2 + p-hydroxyphenylpyruvate in the cytosol. Prephenate:NADP+ oxidoreductase(decarboxylating) (EC 1.3.1.13), encoded by EF1565. Rhea 21643; KEGG R01730; MetaNetX MNXR103122.
- NADP + Shikimate <=> NADPH + H+ + 3-Dehydroshikimate in the cytosol. Shikimate:NADP+ 3-oxidoreductase (EC 1.1.1.25, 1.1.1.282), encoded by EF1561. Rhea 17739, 17740; KEGG R02413; MetaNetX MNXR104378.
- H+ + Prephenate => H2O + CO2 + Phenylpyruvate in the cytosol. prephenate hydro-lyase (decarboxylating; phenylpyruvate-forming) (EC 4.2.1.51, 4.2.1.91), encoded by EF1568. Rhea 21651; KEGG R01373; MetaNetX MNXR126086, MNXR138717.
- 5-O--1-Carboxyvinyl-3-phosphoshikimate => Phosphate + Chorismate in the cytosol. 5-O-(1-Carboxyvinyl)-3-phosphoshikimate phosphate-lyase (chorismate-forming) (EC 4.2.3.5), encoded by EF1564. Rhea 21021, 21023; KEGG R01714; MetaNetX MNXR96709.
- H2O + Phosphoenolpyruvate + D-Erythrose4-phosphate => Phosphate + DAHP in the cytosol. Phosphoenolpyruvate:D-erythrose-4-phosphate C-(1-carboxyvinyl)transferase (phosphate hydrolysing, 2-carboxy-2-oxoethyl-forming) (EC 4.1.2.15, 2.5.1.54), encoded by EF1562. Rhea 14720; KEGG R01826; MetaNetX MNXR97218.
- DAHP => Phosphate + 5-Dehydroquinate in the cytosol. 2-Dehydro-3-deoxy-D-arabino-heptonate 7-phosphate phosphate-lyase (cyclyzing) (EC 4.2.3.4), encoded by EF1563. Rhea 21969, 21971; KEGG R03083; MetaNetX MNXR97447.
- 5-Dehydroquinate => H2O + 3-Dehydroshikimate in the cytosol. 3-Dehydroquinate hydro-lyase (EC 4.2.1.10), encoded by EF1731. Rhea 21099; KEGG R03084; MetaNetX MNXR97449.